AGORA2 Bacteroides fragilis YCH46: genome-scale metabolic model of Bacteroides fragilis YCH46 (version 2.01)
AGORA2 reconstructs the metabolism of human-associated microbes: drafts from KBase/ModelSEED refined with the DEMETER pipeline (Heinken et al. 2023, PMID 36658342).

The model has 2363 reactions, 1998 metabolites and 811 genes. Metabolites by compartment: cytosol 1014, extracellular space 492, periplasm 492.

Subsystems (reactions, genes):
- Transport, periplasmatic: 638, 0
- Exchange/demand reaction: 512, 103
- Drug metabolism: 192, 6
- Glycerophospholipid metabolism: 116, 17
- Fatty acid synthesis: 115, 17
- Nucleotide interconversion: 67, 37
- Cell wall biosynthesis: 41, 24
- Vitamin B12 metabolism: 30, 20
- Folate metabolism: 30, 30
- Lipopolysaccharide biosynthesis: 30, 12
- Valine, leucine, and isoleucine metabolism: 27, 16
- Ubiquinone and other terpenoid-quinone biosynthesis: 26, 12
- Glycolysis/gluconeogenesis: 23, 29
- Starch and sucrose metabolism: 23, 21
- Arginine and proline metabolism: 22, 19
- Aminosugar metabolism: 18, 43
- Methionine and cysteine metabolism: 18, 26
- Peptide metabolism: 18, 5
- Glycine, serine, alanine, and threonine metabolism: 18, 22
- Biotin metabolism: 17, 12
- Terpenoid backbone biosynthesis: 17, 10
- Citric acid cycle: 16, 16
- NAD metabolism: 16, 17
- Pentose phosphate pathway: 16, 15
- Histidine metabolism: 15, 12
- O-glycan degradation: 15, 0
- Vitamin B2 metabolism: 14, 16
- Vitamin B6 metabolism: 13, 14
- Pyruvate metabolism: 13, 15
- Pyrimidine synthesis: 13, 19
- Reactions with no subsystem: 13, 3
- Phenylalanine metabolism: 13, 13
- Purine synthesis: 12, 13
- Alanine and aspartate metabolism: 12, 19
- Glutamate metabolism: 12, 11
- Fructose and mannose metabolism: 12, 15
- CoA synthesis: 11, 11
- Thiamine metabolism: 11, 16
- Lysine metabolism: 10, 11
- Pentose and glucuronate interconversions: 10, 14
- Tryptophan metabolism: 10, 13
- Pyrimidine catabolism: 10, 10
- Purine catabolism: 9, 9
- Tyrosine metabolism: 7, 8
- Plant polysaccharide degradation: 7, 5
- Propanoate metabolism: 6, 12
- Urea cycle: 6, 4
- Heme synthesis: 5, 1
- Galactose metabolism: 5, 27
- Nucleotide salvage pathway: 4, 3
- Sulfur metabolism: 4, 3
- Cholesterol metabolism: 4, 3
- Bile acid metabolism: 3, 1
- Fatty acid oxidation: 3, 8
- Butanoate metabolism: 3, 5
- Inositol phosphate metabolism: 3, 1
- Unassigned: 3, 7
- ROS detoxification: 3, 7
- Nucleotide sugar metabolism: 2, 9
- tRNA Charging: 2, 1
- Glyoxylate and dicarboxylate metabolism: 2, 3
- Others: 2, 2
- Aminobenzoate degradation: 1, 3
- Phosphonate and phosphinate metabolism: 1, 2
- Glutathione metabolism: 1, 5
- Beta-alanine metabolism: 1, 1
- Benzoate degradation: 1, 1
- Heparan sulfate degradation: 1, 5
- Tetrahydrobiopterin metabolism: 1, 1
- Miscellaneous: 1, 1
- Biosynthesis of siderophore group nonribosomal peptides: 1, 1
- Squalene and cholesterol synthesis: 1, 1
- Aminophosphonate metabolism: 1, 1
- Oxidative phosphorylation: 1, 0
- Lipoate metabolism: 1, 1
- Bile acid synthesis: 1, 0
- Zeatin biosynthesis: 1, 1

Biomass reaction biomass345: 0.0030965 10-Formyltetrahydrofolate + 0.0030965 2-Demethylmenaquinone 8 + 0.0030965 5-Methyltetrahydrofolate + 0.0030965 acyl carrier protein + 0.025011 Peptidoglycan polymer (n subunits) + 0.0030965 Adenosylcobalamin + 0.42793 L-alanine + 0.0030965 S-Adenosyl-L-methionine + 0.2467 L-arginine + 0.20083 L-asparagine + 0.20083 L-aspartate + 40.1102 ATP + 0.0030965 calcium(2+) + 0.0030965 Chloride + 0.010648 cardiolipin (tetraoctadecanoyl, n-C18:0) + 0.010648 cardiolipin (14-methyl-hexadecanoyl, anteiso-C17) + 0.010648 cardiolipin (15-methyl-hexadecanoyl, iso-C17) + 0.0030965 Coenzyme A + 0.0030965 Co2+ + 0.025011 core oligosaccharide lipid A + 0.084104 CTP + 0.0030965 Cu2+ + 0.076146 L-cysteine + 0.016021 dATP + 0.016021 dCTP + 0.016021 dGTP + DNA replication + 0.02504 dTDP-L-rhamnose + 0.016021 dTTP + 0.0030965 Flavin adenine dinucleotide oxidized + 0.0030965 Fe2+ + 0.0030965 Fe3+ + 0.21909 L-glutamine + 0.21909 L-glutamate + 0.50987 Glycine + 0.0030965 Reduced glutathione + 0.13541 GTP + 35.5403 Water + 0.079264 L-histidine + 0.2418 L-isoleucine + 0.0030965 potassium + 0.02504 KDO(2)-lipid IV(A) with laurate + 0.37539 L-leucine + 0.28544 L-lysine + 0.1278 L-methionine + 0.0030965 magnesium + 0.0030965 Mn2+ + 0.0030965 Menaquinone 8 + 0.0030965 Nicotinamide adenine dinucleotide + 0.0030965 Nicotinamide adenine dinucleotide phosphate + 0.010648 phosphatidylethanolamine (dioctadecanoyl, n-C18:0) + 0.010648 Phosphatidylethanolamine (14-methyl-hexadecanoyl, anteiso-C17) + 0.010648 Phosphatidylethanolamine (15-methyl-hexadecanoyl, iso-C17) + 0.010648 Phosphatidylglycerol (dioctadecanoyl, n-C18:0) + 0.010648 Phosphatidylglycerol (14-methyl-hexadecanoyl, anteiso-C17) + 0.010648 Phosphatidylglycerol (15-methyl-hexadecanoyl, iso-C17) + 0.15452 L-phenylalanine + 0.0030965 Protoheme + 0.18435 L-proline + Protein biosynthesis + 0.0030965 Putrescine + 0.0030965 Pyridoxal 5-phosphate + 0.0030965 Ubiquinone-8 + 0.0030965 Riboflavin + RNA transcription + 0.17946 L-serine + 0.0030965 Siroheme + 0.0030965 sulfate + 0.0030965 Spermidine + 0.0030965 5,6,7,8-Tetrahydrofolate + 0.0030965 Thiamine diphosphate + 0.21107 L-threonine + 0.047202 L-tryptophan + 0.12068 L-tyrosine + 0.025011 Undecaprenyl diphosphate + 0.090832 UTP + 0.35223 L-valine + 0.0030965 Zinc => 0.025011 Peptidoglycan polymer (n-1 subunits) + 40 ADP + 0.0030965 apoprotein + Produced biomass + 0.0030965 Cobinamide + 0.0030965 5,6-Dimethylbenzimidazole + 40 proton + 39.9969 hydrogenphosphate + 0.4846 Diphosphate